Pathway: Nucleotide excision repair - Pseudomonas aeruginosa LES431
KEGG pathway pael03420
Organism: Pseudomonas aeruginosa LES431 (Prokaryotes > Bacteria > other Gammaproteobacteria > Pseudomonas)
Genes are placed on KEGG's reference pathway by orthology. The organism may not use every step.
Class: Genetic Information Processing > Replication and repair

[Genes]
T223_10395: transcription-repair coupling factor [K03723; EC 5.6.2.4]
T223_03580: excinuclease ABC subunit [K03701]
T223_09670: excinuclease ABC subunit [K03702]
uvrC (T223_13305): excinuclease ABC subunit [K03703]
